One subsystem of AGORA2 Streptococcus pneumoniae GA11304, a genome-scale metabolic model of Streptococcus pneumoniae GA11304, version 2.01: 30 reactions and 29 genes.

1. 6-phospho-beta-glucosidase, EC 3.2.1.86
   H2O + Salicin 6-phosphate → 2-(Hydroxymethyl)phenol + D-Glucose 6-phosphate  (cytosol)
   Genes: SPAR22_RS07785 or SPAR22_RS05135 or SPAR22_RS08460

2. alpha-D-Glucose 6-phosphate ketol-isomerase, EC 5.3.1.9
   D-Glucose 6-phosphate ⇌ beta-D-glucose 6-phosphate  (cytosol)
   Genes: SPAR22_RS13740

3. beta-D-Glucose 6-phosphate ketol-isomerase, EC 5.3.1.9
   beta-D-glucose 6-phosphate ⇌ D-Fructose 6-phosphate  (cytosol)
   Genes: SPAR22_RS13740

4. Phosphofructokinase, EC 2.7.1.11
   ATP + D-Fructose 6-phosphate → ADP + D-Fructose 1,6-bisphosphate + H+  (cytosol)
   Genes: 760763.3.1317_22.peg

5. Fructose-Bisphosphate Aldolase, EC 4.1.2.13
   D-Fructose 1,6-bisphosphate ⇌ Dihydroxyacetone phosphate + Glyceraldehyde 3-phosphate  (cytosol)
   Genes: 760763.3.1005_5.peg

6. Triose-Phosphate Isomerase, EC 5.3.1.1
   Dihydroxyacetone phosphate ⇌ Glyceraldehyde 3-phosphate  (cytosol)
   Genes: 760763.3.1597_45.peg

7. glyceraldehyde-3-phosphate dehydrogenase (NADP+) irreversible
   Glyceraldehyde 3-phosphate + H2O + NADP+ → 3-Phospho-D-glycerate + 2 H+ + NADPH  (cytosol)
   Genes: SPAR22_RS10845

8. Phosphoglycerate Kinase, EC 2.7.2.3
   3-Phospho-D-glycerate + ATP ⇌ 3-Phospho-D-glyceroyl phosphate + ADP  (cytosol)
   Genes: 760763.3.497_30.peg

9. Glyceraldehyde-3-Phosphate Dehydrogenase, EC 1.2.1.12, 1.2.1.59
   Glyceraldehyde 3-phosphate + NAD+ + phosphate ⇌ 3-Phospho-D-glyceroyl phosphate + H+ + NADH  (cytosol)
   Genes: 760763.3.2038_11.peg

10. D-Glyceraldehyde-3-phosphate:NADP+ oxidoreductase(phosphorylating), EC 1.2.1.13, 1.2.1.59
   Glyceraldehyde 3-phosphate + NADP+ + phosphate ⇌ 3-Phospho-D-glyceroyl phosphate + H+ + NADPH  (cytosol)
   Genes: 760763.3.1525_12.peg

11. Phosphoglycerate Mutase, EC 5.4.2.1, 5.4.2.11, 5.4.2.12
   D-Glycerate 2-phosphate ⇌ 3-Phospho-D-glycerate  (cytosol)
   Genes: 760763.3.1683_33.peg

12. Glucose-6-Phosphate Isomerase, EC 5.3.1.9
   D-Glucose 6-phosphate ⇌ D-Fructose 6-phosphate  (cytosol)
   Genes: 760763.3.2098_27.peg

13. Phosphoglucomutase, EC 5.4.2.2, 5.4.2.5, 5.4.2.8
   D-Glucose 1-phosphate ⇌ D-Glucose 6-phosphate  (cytosol)
   Genes: SPAR22_RS07715

14. Salicin 6 phosphate glucohydrolase, EC 3.2.1.86
   H2O + Salicin 6-phosphate → 2-(Hydroxymethyl)phenol + beta-D-glucose 6-phosphate  (cytosol)
   Genes: SPAR22_RS07785 or SPAR22_RS05135 or SPAR22_RS08460

15. Arbutin 6-phosphate glucohydrolase, EC 3.2.1.86
   Arbutin 6-phosphate + H2O → D-Glucose 6-phosphate + Hydroquinone  (cytosol)
   Genes: SPAR22_RS07785 or SPAR22_RS08460 or SPAR22_RS05135

16. Arbutin 6-phosphate glucohydrolase, EC 3.2.1.86
   Arbutin 6-phosphate + H2O → beta-D-glucose 6-phosphate + Hydroquinone  (cytosol)
   Genes: SPAR22_RS08460 or SPAR22_RS05135 or SPAR22_RS07785

17. Acetyl Coenzyme A Synthetase, EC 6.2.1.1
   Acetate + ATP + CoA → Acetyl-CoA + AMP + Diphosphate  (cytosol)

18. pyruvate dehydrogenase (dihydrolipoamide) reversible, EC 2.3.1.12
   S-Acetyldihydrolipoamide + CoA ⇌ Acetyl-CoA + dihydrolipoamide  (cytosol)
   Genes: SPAR22_RS06295

19. pyruvate dehydrogenase (dihydrolipoamide dehydrogenase), EC 1.8.1.4
   dihydrolipoamide + NAD+ → H+ + lipoamide + NADH  (cytosol)
   Genes: SPAR22_RS06290 or SPAR22_RS11215

20. alcohol dehydrogenase (ethanol), EC 1.1.1.1, 1.1.1.71
   Ethanol + NAD+ ⇌ Acetaldehyde + H+ + NADH  (cytosol)
   Genes: SPAR22_RS12490 or SPAR22_RS05070

21. 6-phospho-beta-glucosidase, EC 3.2.1.86
   6-Phospho-beta-D-glucosyl-(1,4)-D-glucose + H2O → D-Glucose 6-phosphate + D-glucose  (cytosol)
   Genes: SPAR22_RS07785 or SPAR22_RS05135 or SPAR22_RS08460

22. aldose 1-epimerase (glucose), reversible, EC 5.1.3.3
   beta D-glucose ⇌ D-glucose  (cytosol)
   Genes: SPAR22_RS04065

23. Hexokinase (D-Glucose:ATP), EC 2.7.1.1, 2.7.1.2
   ATP + D-glucose → ADP + D-Glucose 6-phosphate + H+  (cytosol)
   Genes: SPAR22_RS08050

24. Enolase, EC 4.2.1.11
   D-Glycerate 2-phosphate ⇌ H2O + Phosphoenolpyruvate  (cytosol)
   Genes: 760763.3.1534_3.peg

25. Pyruvate Kinase, EC 2.7.1.40
   ADP + H+ + Phosphoenolpyruvate → ATP + Pyruvate  (cytosol)
   Genes: 760763.3.1318_36.peg

26. L-Lactate Dehydrogenase, EC 1.1.1.27
   L-lactate + NAD+ ⇌ H+ + NADH + Pyruvate  (cytosol)
   Genes: SPAR22_RS06535

27. fructose-1-phosphate kinase, EC 2.7.1.56
   ATP + D-Fructose 1-phosphate → ADP + D-Fructose 1,6-bisphosphate + H+  (cytosol)
   Genes: SPAR22_RS09735 and SPAR22_RS06410

28. glucose-1-phosphate adenylyltransferase, EC 2.7.7.27
   ATP + D-Glucose 1-phosphate + H+ → ADP alpha-D-glucoside(2-) + Diphosphate  (cytosol)
   Genes: SPAR22_RS10860 and SPAR22_RS10855

29. ATPD-glucose 6-phosphotransferase, EC 2.7.1.1
   ATP + beta D-glucose → ADP + beta-D-glucose 6-phosphate + H+  (cytosol)
   Genes: SPAR22_RS08050

30. Phosphofructokinase, EC 2.7.1.11
   ATP + D-Tagatose 6-phosphate → ADP + H+ + D-Tagatose 1,6-biphosphate  (cytosol)
   Genes: (SPAR22_RS09735 and SPAR22_RS06410) or SPAR22_RS09835

Genes: SPAR22_RS07785, SPAR22_RS05135, SPAR22_RS08460, SPAR22_RS12490, SPAR22_RS05070, SPAR22_RS10845, 760763.3.1534_3.peg, 760763.3.1005_5.peg, SPAR22_RS09735, SPAR22_RS06410, SPAR22_RS13740, SPAR22_RS04065, 760763.3.2038_11.peg, 760763.3.1525_12.peg, SPAR22_RS10860, SPAR22_RS10855, SPAR22_RS08050, SPAR22_RS06535, SPAR22_RS06295, SPAR22_RS06290, SPAR22_RS11215, 760763.3.1317_22.peg, SPAR22_RS09835, 760763.3.2098_27.peg, 760763.3.497_30.peg, 760763.3.1683_33.peg, SPAR22_RS07715, 760763.3.1318_36.peg, 760763.3.1597_45.peg

Subsystem: Glycolysis/gluconeogenesis